Citric Acid Cycle in Acinetobacter soli
Subsystem of KBase model GCF_001953195.1, a genome-scale metabolic model of Acinetobacter soli. It holds 3 reactions and 5 genes.
The model file names no subsystems; reactions are grouped by the subsystem or pathway that their identifiers have in BiGG, VMH, KEGG or MetaCyc, so a group may be only a fragment of its pathway.

1. fumarate reductase, EC 1.3.99.1
   Fumarate + 2-Demethylmenaquinol 8 ⇌ Succinate + 2-Demethylmenaquinone 8  (cytosol)
   Genes: BEN76_RS00645 or (BEN76_RS00640 and BEN76_RS00635) or (BEN76_RS00645 and BEN76_RS00650)

2. fumarate reductase, EC 1.3.99.1
   Fumarate + Menaquinol 8 ⇌ Succinate + Menaquinone 8  (cytosol)
   Genes: BEN76_RS00645 or (BEN76_RS00640 and BEN76_RS00635) or (BEN76_RS00645 and BEN76_RS00650)

3. Malate dehydrogenase (menaquinone 8 as acceptor), EC 1.1.99.16
   L-Malate + Menaquinone 8 → Oxaloacetate + Menaquinol 8  (cytosol)
   Genes: BEN76_RS08600